Sulfur metabolism in Citrobacter koseri ATCC BAA-895
Subsystem of 290338.8 (emmamglass/ProbioticsAndWomensHealth), a genome-scale metabolic model of Citrobacter koseri ATCC BAA-895. It holds 8 reactions and 23 genes.
The model file names no subsystems; reactions are grouped by the subsystem or pathway that their identifiers have in BiGG, VMH, KEGG or MetaCyc, so a group may be only a fragment of its pathway.
Identifiers like cbla:CBLAS_0092 are KEGG genes, often of other species, which seem to stand in for this genome's matching genes.

1. dimethyl sulfide:menaquinone oxidoreductase, EC 1.8.5.3
   Methyl sulfide + H2O + mql7 <-> DMSO + Menaquinol  (cytosol)
   Genes: cbla:CBLAS_0092 or cko:CKO_01583 or cko:CKO_02177 or opo:DSM2777_13475 or cko:CKO_02174 or cur:cu0826 or baci:B1NLA3E_19170

2. thiosulfate:cyanide sulfurtranserase, EC 2.8.1.1
   HCN + H2S2O3 <-> Thiocyanate + H+ + Sulfite  (cytosol)
   Genes: frc:KX01_414 or ipo:Ilyop_2771 or cko:CKO_04844 or cko:CKO_00261

3. alkanesulfonate, reduced-FMN:oxygen oxidoreductase, EC 1.14.14.5
   Alkanesulfonate + O2 + FMNH2 <-> H2O + FMN + Sulfite + RCHO  (cytosol)
   Genes: cko:CKO_02126 or cko:CKO_02124 or pam:PANA_1376

4. Phosphoadenylyl-Sulfate Reductase (Thioredoxin), EC 1.8.4.8
   3-phosphoadenylylsulfate + trdrd <-> Adenosine 3-5-bisphosphate + H+ + Sulfite + trdox  (cytosol)
   Genes: cko:CKO_04116 or mja:MJ_0066 or metk:FVF72_08990 or xce:Xcel_3393

5. Sulfite Reductase (Ferredoxin), EC 1.8.7.1
   6 H+ + Sulfite + 6 Reducedferredoxin <-> 3 H2O + H2S + 6 Oxidizedferredoxin  (cytosol)
   Genes: ppn:Palpr_1617

6. Sulfite oxidase, EC 1.8.3.1
   H2O + O2 + Sulfite -> H2O2 + Sulfate + H+  (cytosol)
   Genes: bced:DM42_6469

7. 3'-Phospho-5'-Adenylyl Sulfate 3'-Phosphohydrolase, EC 3.1.3.7
   H2O + 3-phosphoadenylylsulfate -> Phosphate + APS  (cytosol)
   Genes: cko:CKO_03615 or cag:Cagg_3570

8. thiosulfate:6-decylubiquinone oxidoreductase, EC 1.8.5.2
   Decylubiquinone + 2 H2S2O3 <-> Decylubiquinol + Tetrathionate  (cytosol)
   Genes: clg:Calag_1231